Cardiolipin Biosynthesis CL(11:0/17:0/20:0/a-21:0) (SMP0184960)

Organism: Homo sapiens
Category: Metabolite Pathway / Metabolic

Description:
Cardiolipin (CL) is an important component of the inner mitochondrial membrane where it constitutes about 20% of the total lipid composition. It is essential for the optimal function of numerous enzymes that are involved in mitochondrial energy metabolism (Wikipedia). Cardiolipin biosynthesis occurs mainly in the mitochondria, but there also exists an alternative synthesis route for CDP-diacylglycerol that takes place in the endoplasmic reticulum. This second route may supplement this pathway. All membrane-localized enzymes are coloured dark green in the image. First, dihydroxyacetone phosphate (or glycerone phosphate) from glycolysis is used by the cytosolic enzyme glycerol-3-phosphate dehydrogenase [NAD(+)] to synthesize sn-glycerol 3-phosphate. Second, the mitochondrial outer membrane enzyme glycerol-3-phosphate acyltransferase esterifies an acyl-group to the sn-1 position of sn-glycerol 3-phosphate to form 1-acyl-sn-glycerol 3-phosphate (lysophosphatidic acid or LPA). Third, the enzyme 1-acyl-sn-glycerol-3-phosphate acyltransferase converts LPA into phosphatidic acid (PA or 1,2-diacyl-sn-glycerol 3-phosphate) by esterifying an acyl-group to the sn-2 position of the glycerol backbone. PA is then transferred to the inner mitochondrial membrane to continue cardiolipin synthesis. Fourth, magnesium-dependent phosphatidate cytidylyltransferase catalyzes the conversion of PA into CDP-diacylglycerol. Fifth, CDP-diacylglycerol--glycerol-3-phosphate 3-phosphatidyltransferase synthesizes phosphatidylglycerophosphate (PGP). Sixth, phosphatidylglycerophosphatase and protein-tyrosine phosphatase dephosphorylates PGP to form phosphatidylglycerol (PG). Last, cardiolipin synthase catalyzes the synthesis of cardiolipin by transferring a phosphatidyl group from a second CDP-diacylglycerol to PG. It requires a divalent metal cation cofactor.

References:
PMID 16678169, PMID 21173190, PMID 22409430, PMID 18238778, PMID 16460752, PMID 24549054, PMID 7772607, PMID 14702039, PMID 17974005